One subsystem of AGORA2 Enterococcus faecium 505, a genome-scale metabolic model of Enterococcus faecium 505, version 2.01: 3 reactions and 3 genes.

- N-Formimidoyl-L-glutamate + H2O + H+ => Formamide + L-glutamate in the cytosol. formimidoylglutamase (EC 3.5.3.8), encoded by HMPREF1348_RS12460.
- H2O + L-Histidinol phosphate => L-Histidinol + phosphate in the cytosol. histidinol-phosphatase (EC 3.1.3.15), encoded by 1134806.3.1693_11.peg.
- H2O + N-Formyl-L-aspartate <=> L-aspartate + Formate in the cytosol. N-Formyl-L-aspartate amidohydrolase, encoded by HMPREF1348_RS14185.

Subsystem: Histidine metabolism